Cecum.out.p_ctg.gfa.seq.fa.len.circular.fa.085 (ParkinsonLab/ChickenGIT_modeling): myo-inositol degradation I
Organism: an organism or community that the file does not name
4 reactions and 2 genes.

1. 2-Deoxy-5-keto-D-gluconic acid 6-phosphate Dihydroxyacetone phosphate-lyase (rxn01176_c0), EC 4.1.2.29
   DKHP <=> 3-Oxopropanoate + Glycerone-phosphate  (cytosol)
   Genes: Cecum_out_p_ctg_gfa_seq_fa_len_circular__1063262_1064089

2. 3-Oxopropanoate:NAD+ oxidoreductase (decarboxylating, CoA-acetylating) (rxn00501_c0), EC 1.2.1.18
   NAD + CoA + 3-Oxopropanoate => CO2 + NADH + Acetyl-CoA  (cytosol)
   Genes: Cecum_out_p_ctg_gfa_seq_fa_len_circular__917476_916109

3. 3-Oxopropanoate:NADP+ oxidoreductase (decarboxylating, CoA-acetylating) (rxn00502_c0), EC 1.2.1.18
   CoA + NADP + 3-Oxopropanoate => CO2 + Acetyl-CoA + NADPH  (cytosol)
   Genes: Cecum_out_p_ctg_gfa_seq_fa_len_circular__917476_916109

4. 3-oxopropanoate:NADP+ oxidoreductase (CoA-malonylating) (rxn00532_c0), EC 1.2.1.18
   CoA + NADP + 3-Oxopropanoate <=> H+ + NADPH + Malonyl-CoA  (cytosol)
   Genes: Cecum_out_p_ctg_gfa_seq_fa_len_circular__917476_916109